Propanoate metabolism in an organism or community that the file does not name
Subsystem of sboModelWorkspacePreProteins (franciscozorrilla/Chalmers-iGEM2018), a genome-scale metabolic model of an organism or community that the file does not name. It holds 23 reactions and 27 genes.

1. 4-aminobutyrate transaminase, EC 2.6.1.19
   2-oxoglutarate + gamma-aminobutyrate => L-glutamate + succinic semialdehyde  (cytoplasm)
   Genes: KQC43862.1
   Note: Reaction included by getModelFromHomology

2. acetyl-CoA synthetase, EC 6.2.1.1
   acetate + ATP + CoA => acetyl-CoA + AMP + diphosphate  (cytoplasm)
   Genes: KQC42271.1 or KQC45706.1
   Note: Reaction included by getModelFromHomology

3. acetyl-CoA C-acetyltransferase, EC 2.3.1.9
   2 acetyl-CoA => acetoacetyl-CoA + CoA  (cytoplasm)
   Genes: KQC40596.1
   Note: Reaction included by getModelFromHomology

4. acetyl-CoA carboxylase, reaction, EC 6.3.4.14
   acetyl-CoA + ATP + bicarbonate => ADP + H+ + malonyl-CoA + phosphate  (cytoplasm)
   Genes: (KQC45092.1 and KQC41338.1) or KQC41957.1
   Note: Reaction included by getModelFromHomology

5. acetyl-CoA synthetase, EC 6.2.1.1
   acetate + ATP + CoA => acetyl-CoA + AMP + diphosphate  (mitochondrion)
   Genes: KQC42271.1 or KQC45706.1
   Note: Reaction included by getModelFromHomology

6. acetyl-CoA C-acetyltransferase, EC 2.3.1.9
   2 acetyl-CoA => acetoacetyl-CoA + CoA  (mitochondrion)
   Genes: KQC40596.1
   Note: Reaction included by getModelFromHomology

7. acetyl-Coa carboxylase, EC 6.3.4.14, 6.4.1.2
   acetyl-CoA + ATP + bicarbonate => ADP + H+ + malonyl-CoA + phosphate  (mitochondrion)
   Genes: KQC41338.1 or KQC41957.1
   Note: Reaction included by getModelFromHomology

8. acetyl-CoA synthetase nuclear, EC 6.2.1.1
   acetate + ATP + CoA => acetyl-CoA + AMP + diphosphate  (nucleus)
   Genes: KQC42271.1 or KQC45706.1
   Note: Reaction included by getModelFromHomology

9. aconitase, EC 4.2.1.79
   2-methylcitrate <=> (2S,3R)-3-hydroxybutane-1,2,3-tricarboxylic acid  (mitochondrion)
   Genes: KQC40624.1
   Note: Reaction included by getModelFromHomology

10. glycine cleavage system, EC 1.4.4.2, 1.8.1.4, 2.1.2.10
   L-glycine + NAD + THF => 5,10-methylenetetrahydrofolate + ammonium + CO2 + NADH  (mitochondrion)
   Genes: (KQC45714.1 and KQC44949.1 and KQC40606.1) or (KQC44174.1 and KQC41939.1)
   Note: Reaction included by getModelFromHomology

11. itaconate-CoA ligase (ADP-forming), EC 6.2.1.5
   ATP + CoA + itaconate <=> ADP + itaconyl-CoA + phosphate  (mitochondrion)
   Genes: KQC43662.1 and KQC41016.1
   Note: Reaction included by getModelFromHomology

12. L-lactaldehyde:NADP+ 1-oxidoreductase, EC 1.1.1.-, 1.1.1.21, 1.1.1.265, 1.1.1.283
   H+ + methylglyoxal + NADPH => (S)-lactaldehyde + NADP(+)  (cytoplasm)
   Genes: KQC41275.1 or KQC42888.1 or KQC43471.1 or KQC43915.1 or KQC44014.1 or KQC44477.1
   Note: Reaction included by getModelFromHomology

13. pyruvate dehydrogenase, EC 1.2.4.1, 1.8.1.4, 2.3.1.12
   CoA + NAD + pyruvate => acetyl-CoA + CO2 + NADH  (mitochondrion)
   Genes: (KQC45619.1 and KQC44219.1 and KQC40606.1) or (KQC44174.1 and KQC43707.1 and KQC41416.1)
   Note: Reaction included by getModelFromHomology

14. tetrahydrofolate aminomethyltransferase, EC 1.4.4.2, 1.8.1.4, 2.1.2.10
   5,10-methenyl-THF + H2O => 5-formyltetrahydrofolic acid + H+  (mitochondrion)
   Genes: (KQC45714.1 and KQC44949.1 and KQC40606.1) or (KQC44174.1 and KQC41939.1)
   Note: Reaction included by getModelFromHomology

15. glycine-cleavage complex (lipoamide), EC 1.4.4.2, 1.8.1.4, 2.1.2.10
   H+ + L-glycine + lipoamide => CO2 + S(8)-aminomethyldihydrolipoamide  (mitochondrion)
   Genes: (KQC45714.1 and KQC44949.1 and KQC40606.1) or (KQC44174.1 and KQC41939.1)
   Note: Reaction included by getModelFromHomology

16. glycine-cleavage system (lipoamide), EC 1.4.4.2, 1.8.1.4, 2.1.2.10
   S(8)-aminomethyldihydrolipoamide + THF => 5,10-methylenetetrahydrofolate + ammonium + dihydrolipoamide  (mitochondrion)
   Genes: (KQC45714.1 and KQC44949.1 and KQC40606.1) or (KQC44174.1 and KQC41939.1)
   Note: Reaction included by getModelFromHomology

17. glycine-cleavage complex (lipoamide), EC 1.2.4.2, 1.4.4.2, 1.8.1.4, 2.1.2.10, 2.3.1.61
   dihydrolipoamide + NAD => H+ + lipoamide + NADH  (mitochondrion)
   Genes: (KQC44174.1 and KQC41939.1) or (KQC44174.1 and KQC43321.1) or (KQC44827.1 and KQC40606.1) or (KQC45714.1 and KQC44949.1 and KQC40606.1)
   Note: Reaction included by getModelFromHomology

18. oxoglutarate dehydrogenase (lipoamide), EC 1.2.4.2, 1.8.1.4, 2.3.1.61
   2-oxoglutarate + H+ + lipoamide => CO2 + S(8)-succinyldihydrolipoamide  (mitochondrion)
   Genes: (KQC44827.1 and KQC40606.1) or (KQC44174.1 and KQC43321.1)
   Note: Reaction included by getModelFromHomology

19. oxoglutarate dehydrogenase (dihydrolipoamide S-succinyltransferase), EC 1.2.4.2, 1.8.1.4, 2.3.1.61
   CoA + S(8)-succinyldihydrolipoamide => dihydrolipoamide + succinyl-CoA  (mitochondrion)
   Genes: (KQC44827.1 and KQC40606.1) or (KQC44174.1 and KQC43321.1)
   Note: Reaction included by getModelFromHomology

20. succinate-CoA ligase (ADP-forming), EC 6.2.1.5
   ADP + phosphate + succinyl-CoA => ATP + CoA + succinate  (mitochondrion)
   Genes: KQC43662.1 and KQC41016.1
   Note: Reaction included by getModelFromHomology

21. glycine-cleavage complex (lipoylprotein), EC 1.4.4.2, 1.8.1.4, 2.1.2.10
   H+ + L-glycine + lipoylprotein => CO2 + S(8)-aminomethyldihydrolipoylprotein  (mitochondrion)
   Genes: (KQC45714.1 and KQC44949.1 and KQC40606.1) or (KQC44174.1 and KQC41939.1)
   Note: Reaction included by getModelFromHomology

22. glycine-cleavage complex (lipoylprotein), EC 1.4.4.2, 1.8.1.4, 2.1.2.10
   S(8)-aminomethyldihydrolipoylprotein + THF => 5,10-methylenetetrahydrofolate + ammonium + dihydrolipoylprotein  (mitochondrion)
   Genes: (KQC45714.1 and KQC44949.1 and KQC40606.1) or (KQC44174.1 and KQC41939.1)
   Note: Reaction included by getModelFromHomology

23. glycine-cleavage complex (lipoylprotein), EC 1.4.4.2, 1.8.1.4, 2.1.2.10
   dihydrolipoylprotein + NAD => H+ + lipoylprotein + NADH  (mitochondrion)
   Genes: (KQC45714.1 and KQC44949.1 and KQC40606.1) or (KQC44174.1 and KQC41939.1)
   Note: Reaction included by getModelFromHomology

Genes: KQC43862.1, KQC40596.1, KQC41338.1, KQC41957.1, KQC45092.1, KQC42271.1, KQC45706.1, KQC40624.1, KQC45714.1, KQC44949.1, KQC40606.1, KQC44174.1, KQC41939.1, KQC43321.1, KQC44827.1, KQC43662.1, KQC41016.1, KQC41275.1, KQC42888.1, KQC43471.1, KQC43915.1, KQC44014.1, KQC44477.1, KQC45619.1, KQC44219.1, KQC43707.1, KQC41416.1